I46 (AGStecher/OMM12-Resource): tetrapyrrole biosynthesis II (from glycine)
Organism: [Clostridium] innocuum
3 reactions and 3 genes.

1. 5-aminolevulinate hydro-lyase (adding 5-aminolevulinate and cyclizing; porphobilinogen-forming), EC 4.2.1.24
   2 5-Aminolevulinate => 2 H2O + H+ + Porphobilinogen  (cytosol)
   Genes: QQR26632_1

2. porphobilinogen:(4-[2-carboxyethyl]-3-[carboxymethyl]pyrrol-2-yl)methyltransferase (hydrolysing), EC 2.5.1.61, 4.3.1.8
   H2O + 4 Porphobilinogen => 4 NH3 + Hydroxymethylbilane  (cytosol)
   Genes: QQR26634_1

3. Hydroxymethylbilane hydro-lyase(cyclizing), EC 4.2.1.75
   Hydroxymethylbilane <=> H2O + UroporphyrinogenIII  (cytosol)
   Genes: QQR26633_1

Genes: QQR26632_1, QQR26634_1, QQR26633_1